Folate biosynthesis in Microcystis aeruginosa PCC 7005
Subsystem of Microcystis_aeruginosa_PCC_7005_net_KBase_model (jackmeersman/ComputationalBiologyResearch), a genome-scale metabolic model of Microcystis aeruginosa PCC 7005. It holds 18 reactions and 22 genes.
The model file names no subsystems; reactions are grouped by the subsystem or pathway that their identifiers have in BiGG, VMH, KEGG or MetaCyc, so a group may be only a fragment of its pathway.

- NADH + H+ + Dihydrobiopterin <=> NAD + Tetrahydrobiopterin in the cytosol_0. 5 6 7 8 tetrahydrobiopterin NAD oxidoreductase (EC 1.5.1.34, 1.6.99.7), encoded by kb|g.215702.CDS.3327.
- NADP + Tetrahydrobiopterin <=> NADPH + H+ + 6-Lactoyl-5,6,7,8-tetrahydropterin in the cytosol_0. Tetrahydrobiopterin:NADP+ oxidoreductase (EC 1.1.1.153), encoded by ((kb|g.215702.CDS.4888)) or ((kb|g.215702.CDS.4888)).
- NADP + 6-Lactoyl-5,6,7,8-tetrahydropterin <=> NADPH + H+ + 6-Pyruvoyltetrahydropterin in the cytosol_0. 6-Lactoyl-5,6,7,8-tetrahydropterin:NADP+ 2'-oxidoreductase (EC 1.1.1.153, 1.1.1.220), encoded by ((kb|g.215702.CDS.4888)) or ((kb|g.215702.CDS.4888)).
- 7,8-Dihydroneopterin 3'-triphosphate <=> Triphosphate + 6-Pyruvoyltetrahydropterin in the cytosol_0. 2 amino 4 hydroxy 6 erythro 1 2 3 trihydroxypropyl dihydropteridine triphosphate lyase (EC 4.2.3.12), encoded by kb|g.215702.CDS.2702.
- NADPH + H+ + Dihydrobiopterin <=> NADP + Tetrahydrobiopterin in the cytosol_0. 5 6 7 8 tetrahydrobiopterin NADP oxidoreductase (EC 1.5.1.34), encoded by kb|g.215702.CDS.3327.
- L-Glutamine + Chorismate <=> L-Glutamate + ADC in the cytosol_0. chorismate:L-glutamine aminotransferase (EC 2.6.1.85), encoded by ((kb|g.215702.CDS.952)) or ((kb|g.215702.CDS.952)) or ((kb|g.215702.CDS.1031)).
- ATP + L-Glutamate + Dihydropteroate => ADP + Phosphate + H+ + Dihydrofolate in the cytosol_0. 7,8-dihydropteroate:L-glutamate ligase (ADP-forming) (EC 6.3.2.12, 6.3.2.17), encoded by (kb|g.215702.CDS.4497) and (kb|g.215702.CDS.4497).
- ATP + L-Glutamate + Tetrahydrofolate => ADP + Phosphate + H+ + THF-L-glutamate in the cytosol_0. Tetrahydrofolate:L-glutamate gamma-ligase (ADP-forming) (EC 6.3.2.17), encoded by (kb|g.215702.CDS.4497) and (kb|g.215702.CDS.4497).
- ADC => Pyruvate + H+ + ABEE in the cytosol_0. 4-amino-4-deoxychorismate pyruvate-lyase (EC 4.1.3.38), encoded by kb|g.215702.CDS.2358.
- ABEE + 2-Amino-4-hydroxy-6-hydroxymethyl-7-8-dihydropteridinediphosphate => PPi + H+ + Dihydropteroate in the cytosol_0. 2 amino 4 hydroxy 6 hydroxymethyl 7 8 dihydropteridine diphosphate 4 aminobenzoate 2 amino 4 hydroxydihydropteridine 6 methenyltransferase (EC 2.5.1.15), encoded by kb|g.215702.CDS.4064.
- ABEE + 6-hydroxymethyl dihydropterin <=> H2O + Dihydropteroate in the cytosol_0. 2 amino 4 hydroxy 6 hydroxymethyl 7 8 dihydropteridine 4 aminobenzoate 2 amino 4 hydroxydihydropteridine 6 methenyltransferase (EC 2.5.1.15), encoded by kb|g.215702.CDS.4064.
- H2O + GTP => Formamidopyrimidine nucleoside triphosphate in the cytosol_0. GTP 8 9 hydrolase (EC 3.5.4.16), encoded by kb|g.215702.CDS.4753 or kb|g.215702.CDS.3836.
- H2O + Formamidopyrimidine nucleoside triphosphate <=> Formate + H+ + 2,5-Diaminopyrimidine nucleoside triphosphate in the cytosol_0. formamidopyrimidine nucleoside triphosphate amidohydrolase (EC 3.5.4.16), encoded by kb|g.215702.CDS.4753 or kb|g.215702.CDS.3836.
- 2,5-Diaminopyrimidine nucleoside triphosphate <=> 2,5-Diamino-6-(5'-triphosphoryl-3',4'-trihydroxy-2'-oxopentyl)- amino-4-oxopyrimidine in the cytosol_0. 2 5 Diaminopyrimidine nucleoside triphosphate mutase (EC 3.5.4.16), encoded by kb|g.215702.CDS.4753 or kb|g.215702.CDS.3836.
- 2,5-Diamino-6-(5'-triphosphoryl-3',4'-trihydroxy-2'-oxopentyl)- amino-4-oxopyrimidine => H2O + 7,8-Dihydroneopterin 3'-triphosphate in the cytosol_0. 2 Amino 4 hydroxy 6 erythro 1 2 3 trihydroxypropyl dihydropteridine triphosphate hydrolase (EC 3.5.4.16), encoded by kb|g.215702.CDS.4753 or kb|g.215702.CDS.3836.
- 3 H2O + 7,8-Dihydroneopterin 3'-triphosphate => 3 Phosphate + 3 H+ + Dihydroneopterin in the cytosol_0. 2 Amino 4 hydroxy 6 erythro 1 2 3 trihydroxypropyl dihydropteridine triphosphate phosphohydrolase alkaline optimum (EC 3.1.3.1), encoded by kb|g.215702.CDS.49 or kb|g.215702.CDS.3740 or kb|g.215702.CDS.1830 or kb|g.215702.CDS.232 or kb|g.215702.CDS.3965 or kb|g.215702.CDS.1534 or kb|g.215702.CDS.990 or kb|g.215702.CDS.4552 or kb|g.215702.CDS.97.
- Dihydroneopterin <=> Glycolaldehyde + 6-hydroxymethyl dihydropterin in the cytosol_0. 2 amino 4 hydroxy 6 D erythro 1 2 3 trihydroxypropyl 7 8 dihydropteridine glycolaldehyde lyase (EC 4.1.2.25), encoded by kb|g.215702.CDS.1107.
- ATP + 6-hydroxymethyl dihydropterin <=> AMP + H+ + 2-Amino-4-hydroxy-6-hydroxymethyl-7-8-dihydropteridinediphosphate in the cytosol_0. ATP 2 amino 4 hydroxy 6 hydroxymethyl 7 8 dihydropteridine 6 pyrophosphotransferase (EC 2.7.6.3), encoded by kb|g.215702.CDS.1199 or kb|g.215702.CDS.905.

Genes: kb|g.215702.CDS.4064, kb|g.215702.CDS.1107, kb|g.215702.CDS.4753, kb|g.215702.CDS.3836, kb|g.215702.CDS.4888, kb|g.215702.CDS.1199, kb|g.215702.CDS.905, kb|g.215702.CDS.2702, kb|g.215702.CDS.49, kb|g.215702.CDS.3740, kb|g.215702.CDS.1830, kb|g.215702.CDS.232, kb|g.215702.CDS.3965, kb|g.215702.CDS.1534, kb|g.215702.CDS.990, kb|g.215702.CDS.4552, kb|g.215702.CDS.97, kb|g.215702.CDS.3327, kb|g.215702.CDS.2358, kb|g.215702.CDS.952, kb|g.215702.CDS.1031, kb|g.215702.CDS.4497